1089544.3 (emmamglass/ProbioticsAndWomensHealth): Peptidoglycan biosynthesis
Organism: Amycolatopsis benzoatilytica AK 16/65
8 reactions and 16 genes.
The model file names no subsystems; reactions are grouped by the subsystem or pathway that their identifiers have in BiGG, VMH, KEGG or MetaCyc, so a group may be only a fragment of its pathway.
Gene identifiers with a prefix, such as halk:CUU95_12670, appear to be sequence matches in KEGG and can belong to other species.

- UDP-N-acetylmuramoyl-L-alanyl-D-glutamyl-L-lysine + ATP + Ala-Ala <=> UDP-N-acetylmuramoyl-L-alanyl-D-glutamyl-L-lysyl-D-alanyl-D-alanine + ADP + Phosphate + H+ in the cytosol. Udp-N-Acetylmuramoyl-L-Alanyl-D-Glutamyl-L-Lysine:Alanyl-D-Alanine Ligase (Adp-Forming) (EC 6.3.2.10), encoded by halk:CUU95_12670 or amyc:CU254_24630 or hmo:HM1_1592 or dsf:UWK_01734 or net:Neut_0907.
- Bactoprenyl diphosphate + H2O => Phosphate + 2 H+ + Undecaprenylphosphate in the cytosol. Undecaprenyl-diphosphate phosphohydrolase (EC 3.6.1.27), encoded by ace:Acel_0488 or pca:Pcar_2304 or camg:CAMM_02930 or cdo:CDOO_12645 or amyc:CU254_19650 or psed:DM292_00360 or amyc:CU254_04410.
- UDPMurAc(oyl-L-Ala-D-gamma-Glu-L-Lys-D-Ala-D-Ala) + Undecaprenylphosphate <=> MurAc(oyl-L-Ala-D-gamma-Glu-L-Lys-D-Ala-D-Ala)-diphospho- undecaprenol + UMP in the cytosol. Udpmurac(Oyl-L-Ala-D-Gamma-Glu-L-Lys-D-Ala-D-Ala):Undecaprenyl-Phosphate Phospho-N-Acetylmuramoyl-Pentapeptide-Transferase (EC 2.7.8.13), encoded by amyc:CU254_24625.
- Undecaprenylphosphate + UDP-N-acetylmuramoyl-L-alanyl-D-glutamyl-6-carboxy-L-lysyl-D-alanyl- D-alanine <=> UMP + Undecaprenyl-diphospho-N-acetylmuramoyl-L-alanyl-D-glutamyl-meso-2-6-diaminopimeloyl-D-alanyl-D-alanine in the cytosol. Udp-N-Acetylmuramoyl-L-Alanyl-Gamma-D-Glutamyl-Meso-2,6-Diaminopimeloyl-D-Alanyl-D-Alanine:Undecaprenyl-Phosphate Phospho-N-Acetylmuramoyl-Pentapeptide-Transferase (EC 2.7.8.13), encoded by amyc:CU254_24625.
- Undecaprenyl-diphospho-N-acetylmuramoyl-L-alanyl-D-glutamyl-meso-2-6-diaminopimeloyl-D-alanyl-D-alanine + UDP-N-acetylglucosamine <=> Undecaprenyl-diphospho-N-acetylmuramoyl--N-acetylglucosamine-L-ala-D-glu-meso-2-6-diaminopimeloyl-D-ala-D-ala + UDP in the cytosol. Udp-N-Acetyl-D-Glucosamine:Undecaprenyl-Diphospho-N-Acetylmuramoyl-L-Alanyl-Gamma-D-Glutamyl-Meso-2,6-Diaminopimeloyl-D-Alanyl-D-Alanine 4-Beta-N-Acetylglucosaminlytransferase (EC 2.4.1.227), encoded by amyy:YIM_36550 or amyc:CU254_24610 or lxy:O159_16300.
- MurAc(oyl-L-Ala-D-gamma-Glu-L-Lys-D-Ala-D-Ala)-diphospho- undecaprenol + UDP-N-acetylglucosamine <=> Undecaprenyl-diphospho-N-acetylmuramoyl-(N-acetylglucosamine)-L-alanyl-gamma-D-glutamyl-L-lysyl-D-alanyl-D-alanine + UDP in the cytosol. Udp-N-Acetyl-D-Glucosamine:N-Acetyl-Alpha-D-Muramyl(Oyl-L-Ala-Gamma-D-Glu-L-Lys-D-Ala-D-Ala)-Diphosphoundecaprenol 4-Beta-N-Acetylglucosaminlytransferase (EC 2.4.1.227), encoded by amyy:YIM_36550 or amyc:CU254_24610 or lxy:O159_16300.
- ATP + L-Lysine + UDP-N-acetylmuramoyl-L-alanyl-D-glutamate => UDP-N-acetylmuramoyl-L-alanyl-gamma-D-glutamyl-L-lysine + ADP + Phosphate + H+ in the cytosol. UDP-N-acetylmuramoyl-L-alanyl-D-glutamate:L-lysine ligase (EC 6.3.2.7), no gene assigned.
- ATP + Ala-Ala + UDP-N-acetylmuramoyl-L-alanyl-gamma-D-glutamyl-L-lysine => UDPMurAc(oyl-L-Ala-D-gamma-Glu-L-Lys-D-Ala-D-Ala) + ADP + Phosphate + H+ in the cytosol. UDP-N-acetylmuramoyl-L-alanyl-D-glutamyl-L-lysine:alanyl-D-alanine (EC 6.3.2.10), no gene assigned.

Genes: halk:CUU95_12670, amyc:CU254_24630, hmo:HM1_1592, dsf:UWK_01734, net:Neut_0907, ace:Acel_0488, pca:Pcar_2304, camg:CAMM_02930, cdo:CDOO_12645, amyc:CU254_19650, psed:DM292_00360, amyc:CU254_04410, amyy:YIM_36550, amyc:CU254_24610, lxy:O159_16300, amyc:CU254_24625